One subsystem of Path2Models BMID000000142521, a genome-scale metabolic model of Corynebacterium glutamicum (strain ATCC 13032 / DSM 20300 / JCM 1318 / LMG 3730 / NCIMB 10025): 10 reactions and 9 genes.
The model assigns no subsystems; reactions are grouped by the KEGG pathway of their KEGG reaction, so a group may be only a fragment of its pathway. Arrows are two-way because the pipeline did not curate directions.

1. Protocatechuate:oxygen 3,4-oxidoreductase (decyclizing), EC 1.13.11.3
   2 H(+) + 3-carboxy-cis,cis-muconate(3-) <=> 3,4-dihydroxybenzoate + dioxygen  (intracellular)
   Genes: cg2630 or cg2631 or MetaCyc_GJDM_2373_MONOMER or MetaCyc_GJDM_2374_MONOMER

2. phenanthrene 9,10-monooxygenase, EC 1.14.13.-
   H2O + 9,10-epoxy-9,10-dihydrophenanthrene + NAD(+) <=> H(+) + NADH(2-) + phenanthrene + dioxygen  (intracellular)
   Genes: cg0823

3. R05655, EC 1.14.13.-
   H2O + 1-phenanthrol + NAD(+) <=> H(+) + NADH(2-) + phenanthrene + dioxygen  (intracellular)
   Genes: cg0823

4. phenanthrene 1,2-monooxygenase, EC 1.14.13.-
   H2O + 1,2-epoxy-1,2-dihydrophenanthrene + NAD(+) <=> H(+) + NADH(2-) + phenanthrene + dioxygen  (intracellular)
   Genes: cg0823

5. 1-hydroxy-2-naphthoate,NADH:oxygen oxidoreductase (2-hydroxylating, decarboxylating), EC 1.14.13.1, 1.14.13.135
   2 H(+) + NADH(2-) + 1-hydroxy-2-naphthoate + dioxygen <=> CO(2) + H2O + NAD(+) + naphthalene-1,2-diol  (intracellular)
   Genes: cg3354

6. salicylate,NADH:oxygen oxidoreductase (1-hydroxylating, decarboxylating), EC 1.14.13.1
   2 H(+) + NADH(2-) + salicylate + dioxygen <=> CO(2) + catechol + H2O + NAD(+)  (intracellular)
   Genes: cg3354

7. R07687, EC 1.14.-.-
   2 H(+) + dioxygen + acene + 2 e(-) <=> Anthracene-9,10-dihydrodiol  (intracellular)
   Genes: cg0645

8. R05657, EC 2.1.1.-
   1-phenanthrol + CH3-R <=> L-argininium(1+) + 1-methoxyphenanthrene  (intracellular)
   Genes: cg0945 or cg2084

9. R09180, EC 2.1.1.-
   CH3-R + 1-Hydroxy-6-methoxypyrene <=> 1,6-Dimethoxypyrene + L-argininium(1+)  (intracellular)
   Genes: cg0945 or cg2084

10. R09177, EC 2.1.1.-
   H(+) + S-adenosyl-L-homocysteine + 1-Methoxypyrene <=> S-adenosyl-L-methionine + 1-Hydroxypyrene  (intracellular)
   Genes: cg0945 or cg2084

Genes: cg2630, cg2631, MetaCyc_GJDM_2373_MONOMER, MetaCyc_GJDM_2374_MONOMER, cg0823, cg0945, cg2084, cg3354, cg0645

Subsystem: Polycyclic aromatic hydrocarbon degradation